Pentose and glucuronate interconversions in Saccharomyces cerevisiae S288C
Subsystem of Model Exported from COBRA Toolbox (hongzhonglu/yeast_GEM_multi_omics_analysis), a genome-scale metabolic model of Saccharomyces cerevisiae S288C. It holds 5 reactions and 1 gene.

1. arabinose reductase
   H+ + L-arabinose + NADPH → L-arabinitol + NADP(+)  (cytoplasm)
   Genes: GRE3

2. L-arabinitol:NAD+ 4-oxidoreductase (L-xylulose-forming)
   L-arabinitol + NAD → H+ + NADH + L-xylulose  (cytoplasm)

3. Xylitol:NADP+ 4-oxidoreductase (L-xylulose-forming)
   H+ + NADPH + L-xylulose ⇌ NADP(+) + xylitol  (cytoplasm)

4. xylose reductase
   D-xylose + H+ + NADPH → NADP(+) + xylitol  (cytoplasm)
   Genes: GRE3

5. D-arabinitol:NAT 4-oxidoreductase
   NAD + D-arabinitol → D-xylulose + H+ + NADH  (cytoplasm)